# Pentose phosphate pathway - Ehrlichia chaffeensis Heartland
KEGG pathway echa00030
Organism: Ehrlichia chaffeensis Heartland (Prokaryotes > Bacteria > Alphaproteobacteria > Ehrlichia)
The steps and any description are KEGG's general ones. This genome's genes are matched to them by orthology.
Class: Metabolism > Carbohydrate metabolism

[Pentose phosphate pathway, non-oxidative phase, fructose-6P => ribose-5P (module M00007, complete in this genome)]
Step 1: D-Fructose 6-phosphate + D-Glyceraldehyde 3-phosphate <=> D-Erythrose 4-phosphate + D-Xylulose 5-phosphate (R01067, EC 2.2.1.1). Catalysed by transketolase: tkt (ECHHL_0399).
Step 2: D-Erythrose 4-phosphate + D-Fructose 6-phosphate <=> Sedoheptulose 7-phosphate + D-Glyceraldehyde 3-phosphate. Sedoheptulose 7-phosphate + D-Glyceraldehyde 3-phosphate <=> D-Erythrose 4-phosphate + D-Fructose 6-phosphate (R08575, EC 2.2.1.2). Catalysed by transaldolase: ECHHL_0506.
Step 3: Sedoheptulose 7-phosphate + D-Glyceraldehyde 3-phosphate <=> D-Ribose 5-phosphate + D-Xylulose 5-phosphate (R01641, EC 2.2.1.1). Catalysed by transketolase: tkt.
Step 4: D-Xylulose 5-phosphate <=> D-Ribulose 5-phosphate. D-Ribulose 5-phosphate <=> D-Xylulose 5-phosphate (R01529, EC 5.1.3.1). Catalysed by ribulose-phosphate 3-epimerase: rpe (ECHHL_0980).
Step 5: D-Ribulose 5-phosphate <=> D-Ribose 5-phosphate. D-Ribose 5-phosphate <=> D-Ribulose 5-phosphate (R01056, EC 5.3.1.6). Catalysed by ribose 5-phosphate isomerase B: rpiB (ECHHL_0562).

[Further reactions]
D-Ribose 5-phosphate <=> 5-Phospho-alpha-D-ribose 1-diphosphate. ATP + D-Ribose 5-phosphate <=> AMP + 5-Phospho-alpha-D-ribose 1-diphosphate (R01049, EC 2.7.6.1). Catalysed by ribose-phosphate pyrophosphokinase: prs (ECHHL_0139).
D-Fructose 1,6-bisphosphate => D-Fructose 6-phosphate. D-Fructose 1,6-bisphosphate + H2O <=> D-Fructose 6-phosphate + Orthophosphate (R00762, EC 3.1.3.11). Catalysed by fructose-1,6-bisphosphatase II: glpX (ECHHL_0304).

[Modules complete in this genome]
PRPP biosynthesis, ribose-5P => PRPP (M00005)
Pentose phosphate pathway, non-oxidative phase, fructose-6P => ribose-5P (M00007)
